Cardiolipin Biosynthesis CL(18:1(9Z)/20:4(5Z,8Z,11Z,14Z)/22:6(4Z,7Z,10Z,13Z,16Z,19Z)/22:5(7Z,10Z,13Z,16Z,19Z)) (SMP0215714, PW217407)

Organism: Homo sapiens
Category: Metabolite Pathway / Metabolic

Description:
Cardiolipin (CL) is an important component of the inner mitochondrial membrane where it constitutes about 20% of the total lipid composition. It is essential for the optimal function of numerous enzymes that are involved in mitochondrial energy metabolism (Wikipedia). Cardiolipin biosynthesis occurs mainly in the mitochondria, but there also exists an alternative synthesis route for CDP-diacylglycerol that takes place in the endoplasmic reticulum. This second route may supplement this pathway. All membrane-localized enzymes are coloured dark green in the image. First, dihydroxyacetone phosphate (or glycerone phosphate) from glycolysis is used by the cytosolic enzyme glycerol-3-phosphate dehydrogenase [NAD(+)] to synthesize sn-glycerol 3-phosphate. Second, the mitochondrial outer membrane enzyme glycerol-3-phosphate acyltransferase esterifies an acyl-group to the sn-1 position of sn-glycerol 3-phosphate to form 1-acyl-sn-glycerol 3-phosphate (lysophosphatidic acid or LPA). Third, the enzyme 1-acyl-sn-glycerol-3-phosphate acyltransferase converts LPA into phosphatidic acid (PA or 1,2-diacyl-sn-glycerol 3-phosphate) by esterifying an acyl-group to the sn-2 position of the glycerol backbone. PA is then transferred to the inner mitochondrial membrane to continue cardiolipin synthesis. Fourth, magnesium-dependent phosphatidate cytidylyltransferase catalyzes the conversion of PA into CDP-diacylglycerol. Fifth, CDP-diacylglycerol--glycerol-3-phosphate 3-phosphatidyltransferase synthesizes phosphatidylglycerophosphate (PGP). Sixth, phosphatidylglycerophosphatase and protein-tyrosine phosphatase dephosphorylates PGP to form phosphatidylglycerol (PG). Last, cardiolipin synthase catalyzes the synthesis of cardiolipin by transferring a phosphatidyl group from a second CDP-diacylglycerol to PG. It requires a divalent metal cation cofactor.

Proteins:
Glycerol-3-phosphate dehydrogenase [NAD(+)], cytoplasmic (GPD1, P21695); 1-Acyl-sn-glycerol-3-phosphate acyltransferase epsilon (AGPAT5, Q9NUQ2); Phosphatidate cytidylyltransferase 2 (CDS2, O95674); CDP-diacylglycerol--glycerol-3-phosphate 3-phosphatidyltransferase, mitochondrial (PGS1, Q32NB8); Phosphatidylglycerophosphatase and protein-tyrosine phosphatase 1 (PTPMT1, Q8WUK0); Cardiolipin synthase (CRLS1, Q9UJA2); Glycerol-3-phosphate acyltransferase

Genes in the diagram:
GPAM

Metabolites:
Arachidonyl-CoA; CDP-DG(18:1(9Z)/20:4(5Z,8Z,11Z,14Z)); CDP-DG(22:6(4Z,7Z,10Z,13Z,16Z,19Z)/22:5(7Z,10Z,13Z,16Z,19Z)); Coenzyme A; Cytidine monophosphate; Cytidine triphosphate; Dihydroxyacetone phosphate; Glycerol 3-phosphate; Hydrogen Ion; LysoPA(18:1(9Z)/0:0); NAD; NADH; Oleoyl-CoA; PA(18:1(9Z)/20:4(5Z,8Z,11Z,14Z)); PG(16:0/16:0); PGP(18:1(9Z)/20:4(5Z,8Z,11Z,14Z)); Phosphate; Pyrophosphate; Water

Reactions among these elements:
1. Dihydroxyacetone phosphate + NADH => Glycerol 3-phosphate + NAD; catalysed by Glycerol-3-phosphate dehydrogenase [NAD(+)], cytoplasmic (GPD1)
2. Oleoyl-CoA + Glycerol 3-phosphate => Coenzyme A + LysoPA(18:1(9Z)/0:0); catalysed by Glycerol-3-phosphate acyltransferase (GPAM), glycerol-3-phosphate acyltransferase
3. LysoPA(18:1(9Z)/0:0) + Arachidonyl-CoA => PA(18:1(9Z)/20:4(5Z,8Z,11Z,14Z)) + Coenzyme A; catalysed by 1-Acyl-sn-glycerol-3-phosphate acyltransferase epsilon (AGPAT5)
4. Cytidine triphosphate + PA(18:1(9Z)/20:4(5Z,8Z,11Z,14Z)) => Pyrophosphate + CDP-DG(18:1(9Z)/20:4(5Z,8Z,11Z,14Z)); catalysed by Phosphatidate cytidylyltransferase 2 (CDS2)
5. CDP-DG(18:1(9Z)/20:4(5Z,8Z,11Z,14Z)) + Glycerol 3-phosphate => PGP(18:1(9Z)/20:4(5Z,8Z,11Z,14Z)) + Cytidine monophosphate; catalysed by CDP-diacylglycerol--glycerol-3-phosphate 3-phosphatidyltransferase, mitochondrial (PGS1)

References:
PMID 16678169, PMID 21173190, PMID 22409430, PMID 18238778, PMID 16460752, PMID 24549054, PMID 7772607, PMID 14702039, PMID 17974005